# Carbon metabolism - Staphylococcus aureus subsp. aureus ST228/16035 (MRSA)
KEGG pathway sauq01200
Organism: Staphylococcus aureus subsp. aureus ST228/16035 (MRSA) (Prokaryotes > Bacteria > Bacilli > Staphylococcus)
Projected from a reference pathway through KEGG orthologs, so not all of it need apply to this organism.
Only part of this genome's gene assignments is listed here.
Class: Pathway map

Carbon metabolism is the most basic aspect of life. This map presents an overall view of central carbon metabolism, where the number of carbons is shown for each compound denoted by a circle, excluding a cofactor (CoA, CoM, THF, or THMPT) that is replaced by an asterisk. The map contains carbon utilization pathways of glycolysis (map00010), pentose phosphate pathway (map00030), and citrate cycle (map00020), and six known carbon fixation pathways (map00710 and map00720) as well as some pathways of methane metabolism (map00680). The six carbon fixation pathways are: (1) reductive pentose phosphate cycle (Calvin cycle) in plants and cyanobacteria that perform oxygenic photosynthesis, (2) reductive citrate cycle in photosynthetic green sulfur bacteria and some chemolithoautotrophs, (3) 3-hydroxypropionate bi-cycle in photosynthetic green nonsulfur bacteria, two variants of 4-hydroxybutyrate pathways in Crenarchaeota called (4) hydroxypropionate-hydroxybutyrate cycle and (5) dicarboxylate-hydroxybutyrate cycle, and (6) reductive acetyl-CoA pathway in methanogenic bacteria.

Pentose phosphate pathway (Pentose phosphate cycle) (module M00004, complete in this genome):
(1) beta-D-Glucose 6-phosphate => D-Glucono-1,5-lactone 6-phosphate. beta-D-Glucose 6-phosphate + NADP+ <=> D-Glucono-1,5-lactone 6-phosphate + NADPH + H+ (R02736, EC 1.1.1.363, 1.1.1.49). Catalysed by glucose-6-phosphate 1-dehydrogenase: SAI4T8_1010940. Alternatively: beta-D-Glucose 6-phosphate + NAD+ <=> D-Glucono-1,5-lactone 6-phosphate + NADH + H+ (R10907, EC 1.1.1.363). Catalysed by glucose-6-phosphate 1-dehydrogenase: SAI4T8_1010940.
(2) D-Glucono-1,5-lactone 6-phosphate => 6-Phospho-D-gluconate. D-Glucono-1,5-lactone 6-phosphate + H2O <=> 6-Phospho-D-gluconate (R02035, EC 3.1.1.31). Catalysed by 6-phosphogluconolactonase: SAI4T8_1014600.
(3) 6-Phospho-D-gluconate => D-Ribulose 5-phosphate. 6-Phospho-D-gluconate + NADP+ <=> D-Ribulose 5-phosphate + CO2 + NADPH + H+ (R01528, EC 1.1.1.44). Catalysed by 6-phosphogluconate dehydrogenase: gnd (SAI4T8_1010990). Alternatively: 6-Phospho-D-gluconate + NAD+ <=> D-Ribulose 5-phosphate + CO2 + NADH + H+ (R10221, EC 1.1.1.343). Catalysed by 6-phosphogluconate dehydrogenase: gnd.
(4) D-Ribulose 5-phosphate <=> D-Xylulose 5-phosphate (R01529, EC 5.1.3.1). Catalysed by ribulose-phosphate 3-epimerase: cfxE (SAI4T8_1008710).
(5) From the product of step 3: D-Ribulose 5-phosphate <=> D-Ribose 5-phosphate. D-Ribose 5-phosphate <=> D-Ribulose 5-phosphate (R01056, EC 5.3.1.6). Catalysed by ribose 5-phosphate isomerase A: rpiA (SAI4T8_1017300).
(6) D-Ribose 5-phosphate + D-Xylulose 5-phosphate <=> Sedoheptulose 7-phosphate + D-Glyceraldehyde 3-phosphate. Sedoheptulose 7-phosphate + D-Glyceraldehyde 3-phosphate <=> D-Ribose 5-phosphate + D-Xylulose 5-phosphate (R01641, EC 2.2.1.1). Catalysed by transketolase: tktA (SAI4T8_1009630).
(7) Sedoheptulose 7-phosphate + D-Glyceraldehyde 3-phosphate <=> D-Erythrose 4-phosphate + D-Fructose 6-phosphate (R08575, EC 2.2.1.2). Catalysed by transaldolase: SAI4T8_1013080.
(8) D-Erythrose 4-phosphate + D-Xylulose 5-phosphate <=> D-Fructose 6-phosphate + D-Glyceraldehyde 3-phosphate. D-Fructose 6-phosphate + D-Glyceraldehyde 3-phosphate <=> D-Erythrose 4-phosphate + D-Xylulose 5-phosphate (R01067, EC 2.2.1.1). Catalysed by transketolase: tktA.
(9) D-Fructose 6-phosphate <=> alpha-D-Glucose 6-phosphate. alpha-D-Glucose 6-phosphate <=> D-Fructose 6-phosphate (R13199, EC 5.3.1.9). Catalysed by glucose-6-phosphate isomerase: SAI4T8_1006730.
(10) alpha-D-Glucose 6-phosphate <=> beta-D-Glucose 6-phosphate (R02739, EC 5.3.1.9). Catalysed by glucose-6-phosphate isomerase: SAI4T8_1006730.

Glycolysis (Embden-Meyerhof pathway), glucose => pyruvate (module M00001, complete in this genome):
(1) alpha-D-Glucose => alpha-D-Glucose 6-phosphate. ATP + alpha-D-Glucose <=> ADP + alpha-D-Glucose 6-phosphate (R01786, EC 2.7.1.2). Catalysed by glucokinase: glcK (SAI4T8_1011230).
(2) alpha-D-Glucose 6-phosphate <=> D-Fructose 6-phosphate. Reaction R13199 (SAI4T8_1006730), as in step 9 of module M00004.
(3) D-Fructose 6-phosphate => D-Fructose 1,6-bisphosphate. ATP + D-Fructose 6-phosphate <=> ADP + D-Fructose 1,6-bisphosphate (R00756, EC 2.7.1.11). Catalysed by 6-phosphofructokinase 1: pfkA (SAI4T8_1012390).
(4) D-Fructose 1,6-bisphosphate <=> Glycerone phosphate + D-Glyceraldehyde 3-phosphate (R01068, EC 4.1.2.13). Catalysed by fructose-bisphosphate aldolase, class I: fda (SAI4T8_1019470); fructose-bisphosphate aldolase, class II: SAI4T8_1015660.
(5) Glycerone phosphate <=> D-Glyceraldehyde 3-phosphate. D-Glyceraldehyde 3-phosphate <=> Glycerone phosphate (R01015, EC 5.3.1.1). Catalysed by triosephosphate isomerase (TIM): tpi (SAI4T8_1006080).
(6) D-Glyceraldehyde 3-phosphate <=> 3-Phospho-D-glyceroyl phosphate. D-Glyceraldehyde 3-phosphate + Orthophosphate + NAD+ <=> 3-Phospho-D-glyceroyl phosphate + NADH + H+ (R01061, EC 1.2.1.12, 1.2.1.59). Catalysed by glyceraldehyde 3-phosphate dehydrogenase (phosphorylating): gap (SAI4T8_1006060); glyceraldehyde-3-phosphate dehydrogenase (NAD(P)+) (phosphorylating): gapB (SAI4T8_1012280). Alternatively: D-Glyceraldehyde 3-phosphate + Orthophosphate + NADP+ <=> 3-Phospho-D-glyceroyl phosphate + NADPH + H+ (R01063, EC 1.2.1.59). Catalysed by glyceraldehyde-3-phosphate dehydrogenase (NAD(P)+) (phosphorylating): gapB.
(7) 3-Phospho-D-glyceroyl phosphate <=> 3-Phospho-D-glycerate. ATP + 3-Phospho-D-glycerate <=> ADP + 3-Phospho-D-glyceroyl phosphate (R01512, EC 2.7.2.3). Catalysed by phosphoglycerate kinase: pgk (SAI4T8_1006070).
(8) 3-Phospho-D-glycerate <=> 2-Phospho-D-glycerate. 2-Phospho-D-glycerate <=> 3-Phospho-D-glycerate (R01518, EC 5.4.2.11, 5.4.2.12). Catalysed by 2,3-bisphosphoglycerate-dependent phosphoglycerate mutase: SAI4T8_1002850, gpm (SAI4T8_1017920); 2,3-bisphosphoglycerate-independent phosphoglycerate mutase: pgm (SAI4T8_1006090).
(9) 2-Phospho-D-glycerate <=> Phosphoenolpyruvate. 2-Phospho-D-glycerate <=> Phosphoenolpyruvate + H2O (R00658, EC 4.2.1.11). Catalysed by enolase 1/2/3: eno (SAI4T8_1006100).
(10) Phosphoenolpyruvate => Pyruvate. ATP + Pyruvate <=> ADP + Phosphoenolpyruvate (R00200, EC 2.7.1.40). Catalysed by pyruvate kinase: pykA (SAI4T8_1012380).

Citrate cycle (TCA cycle, Krebs cycle) (module M00009, complete in this genome):
(1) Acetyl-CoA + Oxaloacetate <=> Citrate. Citrate + CoA <=> Acetyl-CoA + H2O + Oxaloacetate (R00351, EC 2.3.3.1, 2.3.3.5). Catalysed by citrate synthase: citZ (SAI4T8_1012360).
(2) Citrate => Isocitrate. Citrate <=> cis-Aconitate + H2O (R01325, EC 4.2.1.3). Catalysed by aconitate hydratase: citB (SAI4T8_1009690). Then: Isocitrate <=> cis-Aconitate + H2O (R01900, EC 4.2.1.3). Catalysed by aconitate hydratase: citB. Alternatively: Citrate <=> Isocitrate (R01324, EC 4.2.1.3). Catalysed by aconitate hydratase: citB.
(3) Isocitrate => 2-Oxoglutarate. Isocitrate + NADP+ <=> Oxalosuccinate + NADPH + H+ (R01899, EC 1.1.1.42). Catalysed by isocitrate dehydrogenase: citC (SAI4T8_1012350). Then: Oxalosuccinate <=> 2-Oxoglutarate + CO2 (R00268, EC 1.1.1.42). Catalysed by isocitrate dehydrogenase: citC. Alternatively: Isocitrate + NADP+ <=> 2-Oxoglutarate + CO2 + NADPH + H+ (R00267, EC 1.1.1.42). Catalysed by isocitrate dehydrogenase: citC.
(4) 2-Oxoglutarate + Enzyme N6-(lipoyl)lysine => [Dihydrolipoyllysine-residue succinyltransferase] S-succinyldihydrolipoyllysine. 2-Oxoglutarate + Thiamin diphosphate <=> 3-Carboxy-1-hydroxypropyl-ThPP + CO2 (R00621, EC 1.2.4.2). Catalysed by 2-oxoglutarate dehydrogenase E1 component: sucA (SAI4T8_1010210). Then: 3-Carboxy-1-hydroxypropyl-ThPP + Enzyme N6-(lipoyl)lysine <=> [Dihydrolipoyllysine-residue succinyltransferase] S-succinyldihydrolipoyllysine + Thiamin diphosphate (R03316, EC 1.2.4.2). Catalysed by 2-oxoglutarate dehydrogenase E1 component: sucA. Alternatively: 2-Oxoglutarate + Enzyme N6-(lipoyl)lysine <=> [Dihydrolipoyllysine-residue succinyltransferase] S-succinyldihydrolipoyllysine + CO2 (R01700, EC 1.2.4.2). Catalysed by 2-oxoglutarate dehydrogenase E1 component: sucA.
(5) [Dihydrolipoyllysine-residue succinyltransferase] S-succinyldihydrolipoyllysine => Succinyl-CoA + Enzyme N6-(dihydrolipoyl)lysine. Succinyl-CoA + Enzyme N6-(dihydrolipoyl)lysine <=> CoA + [Dihydrolipoyllysine-residue succinyltransferase] S-succinyldihydrolipoyllysine (R02570, EC 2.3.1.61). Catalysed by 2-oxoglutarate dehydrogenase E2 component (dihydrolipoamide succinyltransferase): odhB (SAI4T8_1010200).
(6) Enzyme N6-(dihydrolipoyl)lysine => Enzyme N6-(lipoyl)lysine. Enzyme N6-(dihydrolipoyl)lysine + NAD+ <=> Enzyme N6-(lipoyl)lysine + NADH + H+ (R07618, EC 1.8.1.4). Catalysed by dihydrolipoyl dehydrogenase: pdhD (SAI4T8_1007790), SAI4T8_1011050.
Alternative to steps 4-5: 2-Oxoglutarate <=> Succinyl-CoA. 2 Reduced ferredoxin + Succinyl-CoA + CO2 + 2 H+ <=> 2 Oxidized ferredoxin + 2-Oxoglutarate + CoA (R01197, EC 1.2.7.11, 1.2.7.3). Catalysed by 2-oxoglutarate/2-oxoacid ferredoxin oxidoreductase subunit alpha: SAI4T8_1009270; 2-oxoglutarate/2-oxoacid ferredoxin oxidoreductase subunit beta: SAI4T8_1009280.
(7) Succinyl-CoA <=> Succinate. ATP + Succinate + CoA <=> ADP + Orthophosphate + Succinyl-CoA (R00405, EC 6.2.1.5). Catalysed by succinyl-CoA synthetase alpha subunit: sucD (SAI4T8_1008890); succinyl-CoA synthetase beta subunit: sucC (SAI4T8_1008880).
(8) Succinate <=> Fumarate. Quinone + Succinate <=> Hydroquinone + Fumarate (R02164, EC 1.3.5.1). Catalysed by succinate dehydrogenase flavoprotein subunit: SAI4T8_1008170; succinate dehydrogenase iron-sulfur subunit: SAI4T8_1008180; succinate dehydrogenase cytochrome b subunit: sdhC (SAI4T8_1008160).
(9) Fumarate <=> (S)-Malate. (S)-Malate <=> Fumarate + H2O (R01082, EC 4.2.1.2). Catalysed by fumarate hydratase, class II: SAI4T8_1013710.
(10) (S)-Malate => Oxaloacetate. (S)-Malate + Quinone <=> Oxaloacetate + Hydroquinone (R00361, EC 1.1.5.4). Catalysed by malate dehydrogenase (quinone): mqo1 (SAI4T8_1017540), mqo2 (SAI4T8_1019480).

Formaldehyde assimilation, ribulose monophosphate pathway (module M00345, complete in this genome):
(1) D-Ribulose 5-phosphate + Formaldehyde <=> D-arabino-Hex-3-ulose 6-phosphate (R05338, EC 4.1.2.43). Catalysed by 3-hexulose-6-phosphate synthase: SAI4T8_1004400.
(2) D-arabino-Hex-3-ulose 6-phosphate <=> D-Fructose 6-phosphate (R05339, EC 5.3.1.27). Catalysed by 6-phospho-3-hexuloisomerase: SAI4T8_1004410.
(3) D-Fructose 6-phosphate => D-Fructose 1,6-bisphosphate. Reaction R00756 (pfkA), as in step 3 of module M00001.
(4) D-Fructose 1,6-bisphosphate <=> D-Glyceraldehyde 3-phosphate. Reaction R01068 (fda, SAI4T8_1015660), as in step 4 of module M00001.

Glycine cleavage system (module M00621, complete in this genome):
(1) Glycine + Lipoylprotein <=> [Protein]-S8-aminomethyldihydrolipoyllysine + CO2 (R03425, EC 1.4.4.2). Catalysed by glycine cleavage system P protein (glycine dehydrogenase) subunit 1: gcvPA (SAI4T8_1011160); glycine cleavage system P protein (glycine dehydrogenase) subunit 2: gcvPB (SAI4T8_1011150).
(2) [Protein]-S8-aminomethyldihydrolipoyllysine + Tetrahydrofolate <=> Dihydrolipoylprotein + 5,10-Methylenetetrahydrofolate + Ammonia (R04125, EC 2.1.2.10). Catalysed by glycine cleavage system T protein (aminomethyltransferase): gcvT (SAI4T8_1011170).
(3) Dihydrolipoylprotein => Lipoylprotein. Dihydrolipoylprotein + NAD+ <=> Lipoylprotein + NADH + H+ (R03815, EC 1.8.1.4). Catalysed by dihydrolipoyl dehydrogenase: pdhD, SAI4T8_1011050.
(4) From the substrate of step 2: Glycine + Tetrahydrofolate => Ammonia + 5,10-Methylenetetrahydrofolate. Glycine + Tetrahydrofolate + NAD+ <=> 5,10-Methylenetetrahydrofolate + Ammonia + CO2 + NADH + H+ (R01221, EC 1.4.1.27). Catalysed by glycine cleavage system P protein (glycine dehydrogenase) subunit 1: gcvPA; glycine cleavage system P protein (glycine dehydrogenase) subunit 2: gcvPB; dihydrolipoyl dehydrogenase: pdhD, SAI4T8_1011050; glycine cleavage system T protein (aminomethyltransferase): gcvT.

Cysteine biosynthesis, serine => cysteine (module M00021, complete in this genome):
(1) L-Serine => O-Acetyl-L-serine. L-Serine + Acetyl-CoA <=> O-Acetyl-L-serine + CoA (R00586, EC 2.3.1.30). Catalysed by serine O-acetyltransferase: cysE (SAI4T8_1004060).
(2) O-Acetyl-L-serine + Hydrogen sulfide => L-Cysteine. O-Acetyl-L-serine + Hydrogen sulfide <=> L-Cysteine + Acetate (R00897, EC 2.5.1.47). Catalysed by cysteine synthase: cysK (SAI4T8_1003810).

Phosphate acetyltransferase-acetate kinase pathway, acetyl-CoA => acetate (module M00579, complete in this genome):
(1) Acetyl-CoA <=> Acetyl phosphate. Acetyl-CoA + Orthophosphate <=> CoA + Acetyl phosphate (R00230, EC 2.3.1.8). Catalysed by phosphate acetyltransferase: pta (SAI4T8_1004520).
(2) Acetyl phosphate <=> Acetate. ATP + Acetate <=> ADP + Acetyl phosphate (R00315, EC 2.7.2.1). Catalysed by acetate kinase: ackA (SAI4T8_1012500).

Further reactions:
Acetyl-CoA => Malonyl-CoA. ATP + Acetyl-CoA + HCO3- <=> ADP + Orthophosphate + Malonyl-CoA (R00742, EC 6.4.1.2). Catalysed by acetyl-CoA carboxylase, biotin carboxylase subunit: accC (SAI4T8_1011090), accC_1 (SAI4T8_1011680); acetyl-CoA carboxylase carboxyl transferase subunit alpha: accA (SAI4T8_1012400); acetyl-CoA carboxylase carboxyl transferase subunit beta: accD (SAI4T8_1012410); acetyl-CoA carboxylase biotin carboxyl carrier protein: accB (SAI4T8_1011100).
(S)-3-Hydroxybutanoyl-CoA <=> Acetoacetyl-CoA. (S)-3-Hydroxybutanoyl-CoA + NAD+ <=> Acetoacetyl-CoA + NADH + H+ (R01975, EC 1.1.1.35). Catalysed by 3-hydroxyacyl-CoA dehydrogenase: SAI4T8_1001770.
Acetoacetyl-CoA <=> Acetyl-CoA. 2 Acetyl-CoA <=> CoA + Acetoacetyl-CoA (R00238, EC 2.3.1.9). Catalysed by acetyl-CoA C-acetyltransferase: SAI4T8_1002720, SAI4T8_1004450.
Acetyl-CoA <=> Pyruvate. 2 Reduced ferredoxin + Acetyl-CoA + CO2 + 2 H+ <=> 2 Oxidized ferredoxin + Pyruvate + CoA (R01196, EC 1.2.7.11). Catalysed by 2-oxoglutarate/2-oxoacid ferredoxin oxidoreductase subunit alpha: SAI4T8_1009270; 2-oxoglutarate/2-oxoacid ferredoxin oxidoreductase subunit beta: SAI4T8_1009280.
D-Erythrose 4-phosphate + Glycerone phosphate => Sedoheptulose 1,7-bisphosphate. Sedoheptulose 1,7-bisphosphate <=> Glycerone phosphate + D-Erythrose 4-phosphate (R01829, EC 4.1.2.13). Catalysed by fructose-bisphosphate aldolase, class I: fda; fructose-bisphosphate aldolase, class II: SAI4T8_1015660.
Pyruvate => Oxaloacetate. ATP + Pyruvate + HCO3- <=> ADP + Orthophosphate + Oxaloacetate (R00344, EC 6.4.1.1). Catalysed by pyruvate carboxylase: pycA (SAI4T8_1007920).
Hydrogen peroxide => Oxygen. 2 Hydrogen peroxide <=> Oxygen + 2 H2O (R00009, EC 1.11.1.6). Catalysed by catalase: katA (SAI4T8_1009590).
Glycine => L-Serine. 5,10-Methylenetetrahydrofolate + Glycine + H2O <=> Tetrahydrofolate + L-Serine (R00945, EC 2.1.2.1). Catalysed by glycine hydroxymethyltransferase: glyA (SAI4T8_1015570).
(S)-Malate <=> Pyruvate. (S)-Malate + NAD+ <=> Pyruvate + CO2 + NADH + H+ (R00214, EC 1.1.1.38). Catalysed by malate dehydrogenase (oxaloacetate-decarboxylating): SAI4T8_1012420.
Acetate => Acetyl-CoA. ATP + Acetate + CoA <=> AMP + Diphosphate + Acetyl-CoA (R00235, EC 6.2.1.1). Catalysed by acetyl-CoA synthetase: acs (SAI4T8_1012710), SAI4T8_1019490.
Formate + Tetrahydrofolate => 10-Formyltetrahydrofolate. Tetrahydrofolate + Formate + ATP <=> ADP + Orthophosphate + 10-Formyltetrahydrofolate (R00943, EC 6.3.4.3). Catalysed by formate--tetrahydrofolate ligase: fhs (SAI4T8_1012700).
10-Formyltetrahydrofolate => 5,10-Methenyltetrahydrofolate. 5,10-Methenyltetrahydrofolate + H2O <=> 10-Formyltetrahydrofolate + H+ (R01655, EC 3.5.4.9). Catalysed by methylenetetrahydrofolate dehydrogenase (NADP+) / methenyltetrahydrofolate cyclohydrolase: folD (SAI4T8_1007520).
5,10-Methenyltetrahydrofolate => 5,10-Methylenetetrahydrofolate. 5,10-Methylenetetrahydrofolate + NADP+ <=> 5,10-Methenyltetrahydrofolate + NADPH (R01220, EC 1.5.1.5). Catalysed by methylenetetrahydrofolate dehydrogenase (NADP+) / methenyltetrahydrofolate cyclohydrolase: folD.
Oxaloacetate => Phosphoenolpyruvate. ATP + Oxaloacetate <=> ADP + Phosphoenolpyruvate + CO2 (R00341, EC 4.1.1.49). Catalysed by phosphoenolpyruvate carboxykinase (ATP): pckA (SAI4T8_1013130).
3-Phospho-D-glycerate => 3-Phosphonooxypyruvate. 3-Phospho-D-glycerate + NAD+ <=> 3-Phosphonooxypyruvate + NADH + H+ (R01513, EC 1.1.1.95). Catalysed by D-3-phosphoglycerate dehydrogenase / 2-oxoglutarate reductase: serA (SAI4T8_1012620).
D-Ribose 5-phosphate <=> 5-Phospho-alpha-D-ribose 1-diphosphate. ATP + D-Ribose 5-phosphate <=> AMP + 5-Phospho-alpha-D-ribose 1-diphosphate (R01049, EC 2.7.6.1). Catalysed by ribose-phosphate pyrophosphokinase: prs (SAI4T8_1003710).
(Z)-But-2-ene-1,2,3-tricarboxylate <=> (2S,3R)-3-Hydroxybutane-1,2,3-tricarboxylate. (2S,3R)-3-Hydroxybutane-1,2,3-tricarboxylate <=> (Z)-But-2-ene-1,2,3-tricarboxylate + H2O (R04425, EC 4.2.1.99). Catalysed by aconitate hydratase A / 2-methylisocitrate dehydratase: citB.
Pyruvate => Acetyl-CoA. Pyruvate + CoA + NAD+ <=> Acetyl-CoA + CO2 + NADH + H+ (R00209, EC 1.2.1.104). Catalysed by pyruvate dehydrogenase E1 component subunit alpha: SAI4T8_1007760; pyruvate dehydrogenase E1 component subunit beta: pdhB (SAI4T8_1007770); dihydrolipoyl dehydrogenase: pdhD, SAI4T8_1011050; pyruvate dehydrogenase E2 component (dihydrolipoyllysine-residue acetyltransferase): pdhC (SAI4T8_1007780).
2-Oxoglutarate => Succinyl-CoA. 2-Oxoglutarate + CoA + NAD+ <=> Succinyl-CoA + CO2 + NADH + H+ (R08549, EC 1.2.1.105). Catalysed by 2-oxoglutarate dehydrogenase E1 component: sucA; dihydrolipoyl dehydrogenase: pdhD, SAI4T8_1011050; 2-oxoglutarate dehydrogenase E2 component (dihydrolipoamide succinyltransferase): odhB.
alpha-D-Glucose 6-phosphate <=> beta-D-Fructose 6-phosphate (R02740, EC 5.3.1.9). Catalysed by glucose-6-phosphate isomerase: SAI4T8_1006730.
L-Serine => Ammonia + Pyruvate. L-Serine <=> Pyruvate + Ammonia (R00220, EC 4.3.1.17, 4.3.1.19). Catalysed by L-serine dehydratase: SAI4T8_1018860, SAI4T8_1018870; threonine dehydratase: SAI4T8_1010390, SAI4T8_1015160.
Ammonia => Carbamoyl phosphate. ATP + Ammonia + HCO3- <=> ADP + Carbamoyl phosphate + H2O (R00150, EC 2.7.2.2). Catalysed by carbamate kinase: SAI4T8_1008300, arcC2 (SAI4T8_1019700).
Formate => CO2. Formate + NAD+ <=> H+ + CO2 + NADH (R00519, EC 1.17.1.9). Catalysed by formate dehydrogenase: fdh (SAI4T8_1001270); formate dehydrogenase major subunit: SAI4T8_1017050.
D-Gluconic acid => 6-Phospho-D-gluconate. ATP + D-Gluconic acid <=> ADP + 6-Phospho-D-gluconate (R01737, EC 2.7.1.12). Catalysed by gluconokinase: gntK (SAI4T8_1018640).

Modules complete in this genome:
Cysteine biosynthesis, serine => cysteine (M00021)
Formaldehyde assimilation, ribulose monophosphate pathway (M00345)
Citrate cycle, first carbon oxidation, oxaloacetate => 2-oxoglutarate (M00010)
Citrate cycle, second carbon oxidation, 2-oxoglutarate => oxaloacetate (M00011)
Glycolysis, core module involving three-carbon compounds (M00002)
Pentose phosphate pathway (Pentose phosphate cycle) (M00004)
PRPP biosynthesis, ribose-5P => PRPP (M00005)
Pentose phosphate pathway, oxidative phase, glucose-6P => ribulose-5P (M00006)
Glycolysis (Embden-Meyerhof pathway), glucose => pyruvate (M00001)
Pentose phosphate pathway, non-oxidative phase, fructose-6P => ribose-5P (M00007)
Citrate cycle (TCA cycle, Krebs cycle) (M00009)
Glycine cleavage system (M00621)
Phosphate acetyltransferase-acetate kinase pathway, acetyl-CoA => acetate (M00579)
Pentose phosphate pathway, archaea, fructose-6P => ribose-5P (M00580)
Pyruvate oxidation, pyruvate => acetyl-CoA (M00307)
